Fatty acid desaturation (even-chain) in Homo sapiens
Subsystem of HepG2model (SysBioChalmers/EnzymeConstrained_humanModels), a genome-scale metabolic model of Homo sapiens. It holds 12 reactions and 4 genes.

- H+ + myristoyl-CoA + NADPH + O2 → (9E)-tetradecenoyl-CoA + 2 H2O + NADP+ in the cytosol. Stearoyl Coenzyme A 9-Desaturase (EC 1.14.19.1), encoded by SCD.
- H+ + myristoyl-CoA + NADPH + O2 → (7Z)-tetradecenoyl-CoA + 2 H2O + NADP+ in the cytosol. Stearoyl Coenzyme A 9-Desaturase (EC 1.14.19.1), encoded by SCD.
- H+ + myristoyl-CoA + NADPH + O2 → 5-tetradecenoyl-CoA + 2 H2O + NADP+ in the cytosol. Stearoyl Coenzyme A 9-Desaturase (EC 1.14.19.1), encoded by SCD.
- H+ + NADPH + O2 + palmitoyl-CoA → 2 H2O + NADP+ + palmitoleoyl-CoA in the cytosol. HMR_2286 (EC 1.14.19.1), encoded by SCD.
- H+ + NADPH + O2 + palmitoyl-CoA → 7-hexadecenoyl-CoA + 2 H2O + NADP+ in the cytosol. Stearoyl Coenzyme A 9-Desaturase (EC 1.14.19.1), encoded by SCD.
- H+ + NADPH + O2 + stearoyl-CoA → (13Z)-octadecenoyl-CoA + 2 H2O + NADP+ in the cytosol. Stearoyl Coenzyme A 9-Desaturase (EC 1.14.19.1), encoded by SCD.
- H+ + NADPH + O2 + stearoyl-CoA → cis-vaccenoyl-CoA + 2 H2O + NADP+ in the cytosol. Stearoyl Coenzyme A 9-Desaturase (EC 1.14.19.1), encoded by SCD.
- H+ + NADPH + O2 + stearoyl-CoA → 2 H2O + NADP+ + oleoyl-CoA in the cytosol. HMR_2294 (EC 1.14.19.1), encoded by SCD.
- H+ + NADPH + O2 + oleoyl-CoA → (6Z,9Z)-octadecadienoyl-CoA + 2 H2O + NADP+ in the cytosol. HMR 2359 (EC 1.14.19.-), encoded by FADS2 or FADS1 or FADS3.
- H+ + NADPH + O2 + stearoyl-CoA → (9E)-octadecenoyl-CoA + 2 H2O + NADP+ in the cytosol. Stearoyl Coenzyme A 9-Desaturase (EC 1.14.19.1), encoded by SCD.
- H+ + NADPH + O2 + stearoyl-CoA → (7Z)-octadecenoyl-CoA + 2 H2O + NADP+ in the cytosol. Stearoyl Coenzyme A 9-Desaturase (EC 1.14.19.1), encoded by SCD.
- (8Z,11Z)-eicosadienoyl-CoA + H+ + NADPH + O2 → (5Z,8Z,11Z)-eicosatrienoyl-CoA + 2 H2O + NADP+ in the cytosol. HMR 2365 (EC 1.14.19.-), encoded by FADS2 or FADS1 or FADS3.